# Peptidoglycan biosynthesis - Lysobacter sp. FW306-1B-D06B
KEGG pathway lyf00550
Organism: Lysobacter sp. FW306-1B-D06B (Prokaryotes > Bacteria > other Gammaproteobacteria > Lysobacter)
The steps and any description are KEGG's general ones. This genome's genes are matched to them by orthology.
Only part of this genome's gene assignments is listed here.
Class: Metabolism > Glycan biosynthesis and metabolism

Reactions:
UDP-N-acetyl-alpha-D-glucosamine => UDP-N-acetyl-3-(1-carboxyvinyl)-D-glucosamine. Phosphoenolpyruvate + UDP-N-acetyl-alpha-D-glucosamine <=> UDP-N-acetyl-3-(1-carboxyvinyl)-D-glucosamine + Orthophosphate (R00660, EC 2.5.1.7). Catalysed by UDP-N-acetylglucosamine 1-carboxyvinyltransferase: murA (AAFF32_18070).
